ecoli_ed1a (areias03/areias03.github.io): Lysine metabolism
Organism: an organism or community that the file does not name
11 reactions and 6 genes.
The model file names no subsystems; reactions are grouped by the subsystem or pathway that their identifiers have in BiGG, VMH, KEGG or MetaCyc, so a group may be only a fragment of its pathway.

reaction | equation | compartment | EC | gene rule | PMID
AASAD3: L-aminoadipate-semialdehyde dehydrogenase (NADH) | L 2 Aminoadipate 6 semialdehyde + H2O + NAD+ → L 2 Aminoadipate + 2 H+ + NADH | cytosol | 1.2.1.31 | - | -
AATA: 2 aminoadipate transaminase | 2 Oxoadipate + L-Glutamate ⇌ L 2 Aminoadipate + 2-Oxoglutarate | cytosol | 2.6.1.39 | - | -
APTNAT: 5-aminopentanoate:2-oxoglutarate aminotransferase | 5-Aminopentanoate + 2-Oxoglutarate ⇌ L-Glutamate + 5-Oxopentanoate | cytosol | 2.6.1.48 | WP_001765089.1 | -
OXPTNDH: Glutarate-semialdehyde:NAD+ oxidoreductase | H2O + NAD+ + 5-Oxopentanoate ⇌ Glutarate + 2 H+ + NADH | cytosol | 1.2.1.20 | WP_000772866.1 | -
GLCOAS: Glutaryl-CoA synthetase | ATP + CoA + Glutarate → ADP + Glutaryl-CoA mitochondria + Phosphate | cytosol | 6.2.1.6 | WP_000025458.1 | -
GLCOASYNT: Glutaryl CoAdihydrolipoamide S succinyltransferase | S-Glutaryldihydrolipoamide + CoA ⇌ Dihydrolipoamide + Glutaryl-CoA mitochondria | cytosol | 2.3.1.61 | WP_000570229.1 | -
GLUTCOADHc: Glutaryl-CoA dehydrogenase (citosol) | FAD + Glutaryl-CoA mitochondria + H+ → Crotonoyl-CoA + CO2 + FADH2 | cytosol | 1.3.8.6, 1.3.99.7 | - | -
GLUTARH: Glutarate hydroxylase | 2-Oxoglutarate + Glutarate + O2 → (S)-2-Hydroxyglutarate + CO2 + Succinate | cytosol | - | WP_000993121.1 | -
DAPAT: Cadaverine aminotranferase | 1,5-Diaminopentane + 2-Oxoglutarate → L-Glutamate + H2O + H+ + Piperideine | cytosol | - | - | -
PPRDNDH: Piperideine dehydrogenase | 2 H2O + NAD+ + Piperideine → 5-Aminopentanoate + H+ + NADH | cytosol | 1.5.1 | WP_012601763.1 | -
OXOADLR: 2 Oxoadipatelipoamde 2 oxidoreductase decarboxylating and acceptor succinylating | 2 Oxoadipate + H+ + Lipoamide → S-Glutaryldihydrolipoamide + CO2 | cytosol | 1.2.4.2 | WP_000570229.1 | -